One subsystem of LF_bin_7_pep (JianfengLiu1/Biohydrogen_GEMs_iMeta), a genome-scale metabolic model of an organism or community that the file does not name: 5 reactions and 2 genes.
The model file names no subsystems; reactions are grouped by the subsystem or pathway that their identifiers have in BiGG, VMH, KEGG or MetaCyc, so a group may be only a fragment of its pathway.

- (S)-3-Methyl-2-oxopentanoate + L-Glutamate <=> 2-Oxoglutarate + L-Isoleucine in the cytosol. Branched-chain-amino-acid transaminase, no gene assigned.
- (S)-3-Methyl-2-oxopentanoate + CoA + 4 H+ + NAD+ => CO2 + 2-methylbutanoyl-CoA + NADH in the cytosol. OIVD2E, no gene assigned.
- 3-Methyl-2-oxobutanoate + CoA + Oxidized ferredoxin => CO2 + Reduced ferredoxin + H+ + Isobutyryl-CoA in the cytosol. VOR2bE, encoded by LF_bin_7_GM000289.
- Isobutyryl-CoA + Phosphate => CoA + Isobutanoylphosphate in the cytosol. PIBT, encoded by LF_bin_7_GM001429.
- ADP + H+ + Isobutanoylphosphate => ATP + Isobutyric acid in the cytosol. SR3, no gene assigned.

Subsystem: Stickland Reaction